iCHO3K_cho_generic_unblocked (LewisLabUCSD/iCHO3K): genome-scale metabolic model of an organism or community that the file does not name
File iCHO3K_cho_generic_unblocked.xml in the GitHub repository LewisLabUCSD/iCHO3K.

The model has 8370 reactions, 4695 metabolites and 2929 genes. Metabolites by compartment: cytosol 1554, extracellular space 802, mitochondrion 750, endoplasmic reticulum 524, peroxisome 395, Golgi apparatus 317, lysosome 242, nucleus 110, mitochondrial intermembrane space 1.
The model file names no subsystems; reactions are grouped by the subsystem or pathway that their identifiers have in BiGG, VMH, KEGG or MetaCyc, so a group may be only a fragment of its pathway.

Subsystems (reactions, genes):
- Transport, extracellular: 1784, 316
- Reactions with no subsystem: 985, 1269
- Exchange and demand reactions: 739, 0
- Fatty acid oxidation: 592, 86
- Transport: 372, 191
- Transport, Mitochondrial: 337, 63
- Fatty acid synthesis: 213, 67
- Cholesterol metabolism: 165, 25
- Transport, Endoplasmic Reticular: 165, 35
- Sphingolipid metabolism: 128, 128
- Bile acid synthesis: 120, 59
- Transport, Peroxisomal: 117, 17
- Carnitine shuttle: 106, 6
- Nucleotides: 95, 40
- Transport, Golgi Apparatus: 85, 16
- Transport, Lysosomal: 84, 25
- Steroid Metabolism: 80, 55
- Keratan sulfate degradation: 76, 13
- Nucleotide Salvage Pathway: 70, 92
- Inositol phosphate metabolism: 66, 96
- N-Glycan biosynthesis: 63, 53
- Tyrosine metabolism: 63, 44
- Glycosphingolipid metabolism: 61, 53
- Transport, Nuclear: 60, 3
- EICOSANOID METABOLISM: 60, 42
- Keratan sulfate biosynthesis: 59, 23
- Folate Metabolism: 53, 24
- Glycerophospholipid metabolism: 50, 73
- R Group Synthesis: 50, 0
- Blood Group Biosynthesis: 46, 26
- Tryptophan metabolism: 46, 61
- VITAMIN A METABOLISM: 44, 31
- Chondroitin sulfate degradation: 44, 13
- Chondroitin / heparan sulfate biosynthesis: 44, 39
- Cell Envelope Biosynthesis: 38, 12
- Bile Acid Biosynthesis: 37, 21
- Arginine and proline metabolism: 35, 32
- Glycolysis / Gluconeogenesis: 35, 61
- Starch and sucrose metabolism: 34, 19
- Cofactor and Prosthetic Group Biosynthesis: 32, 36
- Alternate Carbon Metabolism: 31, 62
- Fatty acid activation: 29, 22
- Heparan sulfate degradation: 27, 8
- Valine, leucine, and isoleucine metabolism: 26, 34
- Pyruvate metabolism: 25, 39
- Fatty Acid Metabolism: 25, 27
- Glycosylphosphatidylinositol (GPI)-anchor biosynthesis: 25, 23
- Fatty acid elongation: 24, 16
- Intracellular demand: 24, 0
- Glycine, serine and threonine metabolism: 23, 24
- Aminosugar metabolism: 22, 24
- ANDROGEN AND ESTROGEN SYNTHESIS AND METABOLISM: 22, 30
- Phenylalanine metabolism: 21, 32
- Urea cycle/amino group metabolism: 19, 24
- UREA CYCLE: 19, 6
- Cysteine Metabolism: 18, 12
- Purine catabolism: 18, 20
- Pyrimidine catabolism: 18, 11
- Fructose and mannose metabolism: 16, 22
- Pentose phosphate pathway: 16, 15
- PHOSPHATIDYLINOSITOL PHOSPHATE METABOLISM: 16, 16
- O-Glycan biosynthesis: 15, 31
- Fatty acid oxidation, peroxisome: 15, 8
- Purine and Pyrimidine Biosynthesis: 15, 15
- Lysine metabolism: 15, 38
- Citric Acid Cycle: 14, 23
- Purine metabolism: 14, 13
- NAD Metabolism: 14, 13
- Ubiquinone Biosynthesis: 14, 6
- Alanine and Aspartate Metabolism: 13, 14
- CYP Metabolism: 13, 26
- Methionine and cysteine metabolism: 12, 19
- N-Glycan Degradation: 12, 16
- Biotin metabolism: 12, 2
- Galactose metabolism: 12, 20
- Dietary fiber binding: 12, 0
- Glutamate metabolism: 11, 12
- TETRAHYDROBIOPTERIN METABOLISM: 11, 7
- Triacylglycerol Synthesis: 11, 23
- beta-Alanine metabolism: 10, 21
- Glyoxylate and dicarboxylate metabolism: 10, 19
- Pentose and glucuronate interconversions: 10, 9
- Arachidonic acid metabolism: 10, 9
- Histidine metabolism: 9, 22
- Oxidative Phosphorylation: 9, 129
- Glutathione metabolism: 9, 11
- Ascorbate and aldarate metabolism: 9, 5
- Vitamin D: 9, 6
- Pyrimidine synthesis: 9, 6
- COA SYNTHESIS: 8, 7
- Taurine and hypotaurine metabolism: 8, 6
- Tetrahydrobiopterin: 8, 6
- Nucleotide interconversion: 8, 9
- Nucleic acid degradation: 8, 5
- C5-Branched dibasic acid metabolism: 8, 4
- Methionine Metabolism: 7, 12
- Steroid biosynthesis: 7, 8
- CoA Catabolism: 7, 11
- Leukotriene metabolism: 7, 16
- Pyrimidine metabolism: 7, 10
- Propanoate metabolism: 7, 13
- ROS Detoxification: 7, 4
- Methylglyoxal Metabolism: 6, 9
- Glycine and Serine Metabolism: 5, 5
- Butanoate metabolism: 5, 17
- Heme Biosynthesis: 5, 5
- Peptide metabolism: 5, 0
- Thiamine metabolism: 5, 2
- Vitamin B6 metabolism: 5, 3
- Hyaluronan metabolism: 5, 9
- Intracellular source/sink: 5, 0
- Squalene and cholesterol synthesis: 4, 4
- Heme Degradation: 4, 5
- Membrane Lipid Metabolism: 4, 5
- Transport, mitochondria: 4, 1
- Ubiquinone synthesis: 4, 4
- Glycine, serine, alanine, and threonine metabolism: 3, 3
- Anaplerotic Reactions: 3, 4
- Alternate Carbon and Nitrogen source, Dipeptide Metabolism: 3, 3
- N-glycan metabolism: 3, 4
- Tyrosine, Tryptophan, and Phenylalanine Metabolism: 3, 4
- Transport, Glycosomal: 3, 0
- Transport of unknown mechanism: 3, 0
- Limonene and pinene degradation: 3, 4
- Purine synthesis: 3, 1
- D-Alanine metabolism: 3, 3
- PROTEIN PRODUCTION: 3, 0
- BLOOD GROUP SYNTHESIS: 2, 3
- O-glycan metabolism: 2, 4
- Secondary transporters: 2, 2
- Vitamin B2 metabolism: 2, 1
- Riboflavin metabolism: 2, 3
- VITAMIN D METABOLISM: 2, 2
- Aminosugars metabolism: 2, 3
- Nucleotide Metabolism: 2, 3
- Exchange/demand reaction: 2, 3
- Nicotinate and nicotinamide metabolism: 1, 1
- Threonine and Lysine Metabolism: 1, 1
- SPERMINE DEGRADATION: 1, 1
- Biomass and maintenance functions: 1, 4
- Glyoxylate Metabolism: 1, 1
- Xylose Metabolism: 1, 2
- Terpenoid backbone biosynthesis: 1, 1
- Terpenoid Biosynthesis: 1, 0
- Glycoprotein Metabolism: 1, 1
- Polyprenyl Metabolism: 1, 2
- Tyr, Phe, Trp Biosynthesis: 1, 1
- NAD Biosynthesis: 1, 1
- Vitamin B12 metabolism: 1, 1
- Inorganic Ion Transport and Metabolism: 1, 1
- One carbon pool by folate: 1, 1
- Fatty acid elongation in mitochondria: 1, 1
- Fatty acid biosynthesis: 1, 1
- Methane metabolism: 1, 1
- Murein Recycling: 1, 1
- CHONDROITIN SYNTHESIS: 1, 2
- Nucleotide sugar metabolism: 1, 1
- Cell Wall/Membrane/Envelope Metabolism: 1, 1
- Drug metabolism - cytochrome P450: 1, 29
- Redox Metabolism: 1, 2
- CoA Biosynthesis: 1, 1
- IMP Biosynthesis: 1, 1
- Pyrimidine Biosynthesis: 1, 1
- Proline Metabolism: 1, 0
- Selenoamino acid metabolism: 1, 1
- Glycerolipid metabolism: 1, 1

Biomass reaction biomass function of CHO non-producing cell line: 29.8303 atp c10h12n5o13p3 [cytosol] + 0.0954 DNA [nucleus] + 0.025686 glycogen, structure 2 (glycogenin-1,6-{7[1,4-glc], 4[1,4-glc]}) [cytosol] + 29.8303 h2o [cytosol] + 4.8676 Biomass Protein [cytosol] + rna (biomass) [cytosol] + 0.195325 Biomass Lipids [cytosol] => 29.8303 adp c10h12n5o10p2 [cytosol] + 29.8303 proton [cytosol] + 29.8303 phosphate [cytosol]

Biomass reaction biomass function of CHO producing cell line: 29.8303 atp c10h12n5o13p3 [cytosol] + 0.08398 dna (producer) [nucleus] + 0.025686 glycogen, structure 2 (glycogenin-1,6-{7[1,4-glc], 4[1,4-glc]}) [cytosol] + 29.8303 h2o [cytosol] + 5.27194 Biomass Producing Protein [cytosol] + rna (biomass) [cytosol] + 0.18058 Biomass Producing Lipids [cytosol] => 29.8303 adp c10h12n5o10p2 [cytosol] + 29.8303 proton [cytosol] + 29.8303 phosphate [cytosol]